beta-Alanine metabolism in Piscirickettsia salmonis LF-89 = ATCC VR-1361
Subsystem of KBase model GCF_000300295.4, a genome-scale metabolic model of Piscirickettsia salmonis LF-89 = ATCC VR-1361. It holds 3 reactions and 5 genes.
The model file names no subsystems; reactions are grouped by the subsystem or pathway that their identifiers have in BiGG, VMH, KEGG or MetaCyc, so a group may be only a fragment of its pathway.

1. 3-Hydroxypropionyl-CoA hydro-lyase, EC 4.2.1.116, 4.2.1.17
   3-Hydroxypropanoyl-CoA ⇌ H2O + Acrylyl-CoA  (cytosol)
   Genes: PSLF89_RS26985 and PSLF89_RS26950 and PSLF89_RS23355

2. L-aspartate 1-carboxy-lyase (beta-alanine-forming), EC 4.1.1.11, 4.1.1.15
   L-Aspartate + H+ → CO2 + beta-Alanine  (cytosol)
   Genes: PSLF89_RS25030

3. (R)-Pantoate:beta-alanine ligase (AMP-forming), EC 6.3.2.1
   ATP + beta-Alanine + Pantoate → PPi + AMP + 2 H+ + PAN  (cytosol)
   Genes: PSLF89_RS32985